Organism: Saccharomyces cerevisiae S288C
Source: YMDB

Reactions of these enzymes among the pathway's metabolites
1. PA(14:0/16:1(11Z)) + Hydrogen Ion + Cytidine triphosphate => Pyrophosphate + CDP-DG(14:0/16:1(11Z)); enzyme: Phosphatidate cytidylyltransferase (CDS1), Phosphatidate cytidylyltransferase, mitochondrial (TAM41)
2. CDP-DG(14:0/16:1(11Z)) + Glycerol 3-phosphate => PGP(14:0/16:1(11Z)) + Hydrogen Ion + Cytidine monophosphate; enzyme: CDP-diacylglycerol--glycerol-3-phosphate 3-phosphatidyltransferase (PGS1)
3. PGP(14:0/16:1(11Z)) + Water => Phosphate + PG(14:0/16:1(11Z)); enzyme: Phosphatidylglycerophosphatase GEP4, mitochondrial (GEP4)
4. PG(14:0/16:1(11Z)) + CDP-DG(18:1(11Z)/18:1(11Z)) => Cytidine monophosphate + Hydrogen Ion + CL(14:0/16:1(11Z)/18:1(11Z)/18:1(11Z)); enzyme: Cardiolipin synthase (CRD1)
5. CL(14:0/16:1(11Z)/18:1(11Z)/18:1(11Z)) => 1-MLCL(0:0/16:0/16:0/16:0); enzyme: Cld1p (N1P9W4)
6. 2-MLCL(16:0/16:0/16:0/0:0) => CL(14:0/16:1(11Z)/18:1(11Z)/18:1(11Z)); enzyme: Taz1p (N1NWI7)

Proteins
Probable 1-acyl-sn-glycerol-3-phosphate acyltransferase (SLC1, YDL052C, P33333); Glycerol-3-phosphate O-acyltransferase 1 (GPT1, YBL011W, P32784); Glycerol-3-phosphate O-acyltransferase 2 (GPT2, YKR067W, P36148); Lysophospholipid acyltransferase (ALE1, YOR175C, Q08548); CDP-diacylglycerol--glycerol-3-phosphate 3-phosphatidyltransferase (PGS1, YCL004W, P25578); Phosphatidate cytidylyltransferase (CDS1, YBR029C, P38221); Cardiolipin synthase (CRD1, YDL142C, Q07560); Lipase 5 (TGL5, YOR081C, Q12043); Lipase 4 (TGL4, YKR089C, P36165); Phosphatidylglycerophosphatase GEP4, mitochondrial (GEP4, YHR100C, P38812); Taz1p (N1NWI7); Cld1p (N1P9W4); Mitochondrial distribution and morphology protein 35 (MDM35, YKL053C-A, O60200); Mitochondrial distribution and morphology protein 10 (MDM10, YAL010C, P18409); Maintenance of mitochondrial morphology protein 1 (MMM1, YLL006W, P41800); Mitochondrial distribution and morphology protein 34 (MDM34, YGL219C, P53083); Phosphatidate cytidylyltransferase, mitochondrial (TAM41, YGR046W, P53230); Protein UPS1, mitochondrial (UPS1, YLR193C, Q05776); Lysophosphatidic acid:oleoyl-CoA acyltransferase 1 (LOA1, YPR139C, Q06508); Mitochondrial distribution and morphology protein 12 (MDM12, YOL009C, Q92328)

Metabolites
Coenzyme A; Glycerol 3-phosphate; Pyrophosphate; LPA(16:0/0:0); Cytidine triphosphate; Palmityl-CoA; Dihydroxyacetone phosphate; Cytidine monophosphate; NADPH; NADP; hexadec-2-enoyl-CoA; palmitoyl-CoA; hydron; water; phosphate; PA(16:0/16:1(9Z)); CL(14:0/16:1(11Z)/18:1(11Z)/18:1(11Z)); 1-MLCL(0:0/16:0/16:0/16:0); 2-MLCL(16:0/16:0/16:0/0:0); CDP-DG(14:0/16:1(11Z)); CDP-DG(18:1(11Z)/18:1(11Z)); PA(14:0/16:1(11Z)); PGP(14:0/16:1(11Z)); PG(14:0/16:1(11Z)); Glycerone phosphate

Pathway: Cardiolipin Biosynthesis CL(14:0/16:1(11Z)/18:1(11Z)/18:1(11Z)) (PW009106)